AGORA2 Bacillus licheniformis ATCC 14580: Terpenoid backbone biosynthesis
Organism: Bacillus licheniformis ATCC 14580
14 reactions and 9 genes.

1. 1-deoxy-D-xylulose 5-phosphate synthase, EC 4.1.3.37
   Glyceraldehyde 3-phosphate + H+ + Pyruvate -> CO2 + 1-deoxy-D-xylulose 5-phosphate  (cytosol)
   Genes: 279010.5.peg.441
   MetaNetX MNXR55306

2. 1-deoxy-D-xylulose reductoisomerase, reversible, EC 1.1.1.267
   1-deoxy-D-xylulose 5-phosphate + H+ + NADPH <-> 2-C-methyl-D-erythritol 4-phosphate + NADP+  (cytosol)
   Genes: g.649.peg.545
   MetaNetX MNXR1818

3. 2-C-methyl-D-erythritol 4-phosphate cytidylyltransferase, EC 2.7.7.60
   2-C-methyl-D-erythritol 4-phosphate + CTP + H+ -> 4-(cytidine 5-diphospho)-2-C-methyl-D-erythritol + Diphosphate  (cytosol)
   Genes: g.649.peg.4423
   MetaNetX MNXR69431

4. 4-(cytidine 5-diphospho)-2-C-methyl-D-erythritol kinase, EC 2.7.1.148
   4-(cytidine 5-diphospho)-2-C-methyl-D-erythritol + ATP -> 2-phospho-4-(cytidine 5-diphospho)-2-C-methyl-D-erythritol + ADP + H+  (cytosol)
   Genes: g.649.peg.3899
   MetaNetX MNXR1102

5. 2-C-methyl-D-erythritol 2,4-cyclodiphosphate synthase, EC 4.6.1.12
   2-phospho-4-(cytidine 5-diphospho)-2-C-methyl-D-erythritol -> 2-C-methyl-D-erythritol 2,4-cyclodiphosphate + CMP  (cytosol)
   Genes: g.649.peg.4048
   MetaNetX MNXR3474

6. 2C-methyl-D-erythritol 2,4 cyclodiphosphate dehydratase, EC 1.17.7.1
   2-C-methyl-D-erythritol 2,4-cyclodiphosphate + NADH -> 1-hydroxy-2-methyl-2-(E)-butenyl 4-diphosphate + H2O + NAD+  (cytosol)
   Genes: g.649.peg.1736
   MetaNetX MNXR55700

7. 1-hydroxy-2-methyl-2-(E)-butenyl 4-diphosphate reductase (dmpp), EC 1.17.1.2
   1-hydroxy-2-methyl-2-(E)-butenyl 4-diphosphate + H+ + NADH -> Dimethylallyl diphosphate + H2O + NAD+  (cytosol)
   Genes: g.649.peg.1169
   MetaNetX MNXR68731

8. 4-hydroxy-3-methylbut-2-enyl diphosphate reductase (NADP), reversible, EC 1.17.1.2
   1-hydroxy-2-methyl-2-(E)-butenyl 4-diphosphate + H+ + NADPH <-> Dimethylallyl diphosphate + H2O + NADP+  (cytosol)
   Genes: g.649.peg.1169
   MetaNetX MNXR71767

9. 1-hydroxy-2-methyl-2-(E)-butenyl 4-diphosphate reductase (ipdp), EC 1.17.1.2
   1-hydroxy-2-methyl-2-(E)-butenyl 4-diphosphate + H+ + NADH -> H2O + Isopentenyl diphosphate + NAD+  (cytosol)
   Genes: g.649.peg.1169
   MetaNetX MNXR55660

10. geranylgeranyltranstransferase, EC 2.5.1.81
   2-trans,6-trans,10-trans-geranylgeranyl diphosphate(3-) + Isopentenyl diphosphate -> all-trans-Pentaprenyl diphosphate + Diphosphate  (cytosol)
   Genes: g.649.peg.1379 or g.649.peg.1642
   MetaNetX MNXR71442

11. trans-pentaprenyltranstransferase, EC 2.5.1.90
   Isopentenyl diphosphate + all-trans-Pentaprenyl diphosphate -> all-trans-Hexaprenyl diphosphate + Diphosphate  (cytosol)
   Genes: g.649.peg.1379 or g.649.peg.1642
   MetaNetX MNXR74519

12. trans-hexaprenyltranstransferase, EC 2.5.1.30
   all-trans-Hexaprenyl diphosphate + Isopentenyl diphosphate -> all-trans-Heptaprenyl diphosphate + Diphosphate  (cytosol)
   Genes: g.649.peg.1642 and g.649.peg.1379
   MetaNetX MNXR69238

13. all-trans-Heptaprenyltransferase, EC 2.5.1.90
   all-trans-Heptaprenyl diphosphate + Isopentenyl diphosphate -> all-trans-Octaprenyl diphosphate + Diphosphate  (cytosol)
   MetaNetX MNXR74518

14. isopentenyl-diphosphateNAD(P)+ oxidoreductase, EC 1.17.1.2
   1-hydroxy-2-methyl-2-(E)-butenyl 4-diphosphate + H+ + NADPH -> H2O + Isopentenyl diphosphate + NADP+  (cytosol)
   Genes: g.649.peg.1169
   MetaNetX MNXR57060